Alternate Carbon in Pseudomonas putida KT2440
Subsystem of m9-EX_T4hcinnm_e:2.02-EX_fer_e:1.4505Context_Model (extrevaro/e-merlin), a genome-scale metabolic model of Pseudomonas putida KT2440. It holds 4 reactions and 3 genes.
The model file names no subsystems; reactions are grouped by the subsystem or pathway that their identifiers have in BiGG, VMH, KEGG or MetaCyc, so a group may be only a fragment of its pathway.

- Trans-Aconitate + S-Adenosyl-L-methionine => E-3-carboxy-2-pentenedioate 6-methyl ester + S-Adenosyl-L-homocysteine in the cytosol. Trans-aconitate methyltransferase (EC 2.1.1.144), encoded by PP_2545.
- H+ + L-Lactaldehyde + NADPH <=> 1,3-Propanediol + NADP+ in the cytosol. 1,3-propanediol dehydrogenase, encoded by PP_2492.
- H2O + NADP+ + Propanal => 2 H+ + NADPH + Propionate (n-C3:0) in the cytosol. Aldehyde dehydrogenase (propanal, NADP), encoded by PP_2492.
- H2O + Ring 1,2-epoxyphenylacetyl-CoA => CoA + Ring 1 2 epoxyphenylacetate in the cytosol. Ring 1 2 epoxyphenylacetyl CoA thioesterase, encoded by PP_3285.

Genes: PP_2545, PP_2492, PP_3285